cardiolipin biosynthesis I in an organism or community that the file does not name
Subsystem of IAI1 (AuReMe/MeneVal), a genome-scale metabolic model of an organism or community that the file does not name. It holds 3 reactions and 7 genes.

- a CDP-diacylglycerol + sn-glycerol 3-phosphate → CMP + 1-(3-sn-phosphatidyl)-sn-glycerol 3-phosphate + H+ in the cytosol. phosphatidylglycerophosphate synthetase, encoded by (ECIAI1_1819) or (ECIAI1_1403) or (ECIAI1_1996).
- 1-(3-sn-phosphatidyl)-sn-glycerol 3-phosphate + H2O → an L-1-phosphatidyl-sn-glycerol + phosphate in the cytosol. phosphatidylglycerophosphatase B, encoded by (ECIAI1_1301) or (ECIAI1_0418) or (ECIAI1_2256).
- 2 an L-1-phosphatidyl-sn-glycerol → a cardiolipin + glycerol in the cytosol. cardiolipin synthase 1, encoded by ECIAI1_1268.